Ubiquinone and other terpenoid-quinone biosynthesis - Bacillus sp. JS
KEGG pathway bjs00130
Organism: Bacillus sp. JS (Prokaryotes > Bacteria > Bacilli > Bacillus)
Projected from a reference pathway through KEGG orthologs, so not all of it need apply to this organism.
Class: Metabolism > Metabolism of cofactors and vitamins

Ubiquinone (UQ), also called coenzyme Q, and plastoquinone (PQ) are electron carriers in oxidative phosphorylation and photosynthesis, respectively. The quinoid nucleus of ubiquinone is derived from the shikimate pathway; 4-hydroxybenzoate is directly formed from chorismate in bacteria, while it can be formed from either chorismate or tyrosine in yeast. The following biosynthesis of terpenoid moiety involves reactions of prenylation, decarboxylation, and three hydroxylations alternating with three methylations. The order of these reactions are somewhat different between bacteria and yeast. Phylloquinone (vitamin K1), menaquinone (vitamin K2), and tocopherol (vitamin E) are fat-soluble vitamins. Phylloquinone is a compound present in all photosynthetic plants serving as a cofactor for photosystem I-mediated electron transport. Menaquinone is an obligatory component of the electron-transfer pathway in bacteria.

Menaquinone biosynthesis, chorismate (+ polyprenyl-PP) => menaquinol (module M00116, complete in this genome)
1) Chorismate <=> Isochorismate (R01717, EC 5.4.4.2). Catalysed by isochorismate synthase: MY9_3211; menaquinone-specific isochorismate synthase: MY9_3087.
2) Isochorismate => 2-Succinyl-5-enolpyruvyl-6-hydroxy-3-cyclohexene-1-carboxylate. Isochorismate + 2-Oxoglutarate <=> 2-Succinyl-5-enolpyruvyl-6-hydroxy-3-cyclohexene-1-carboxylate + CO2 (R08165, EC 2.2.1.9). Catalysed by 2-succinyl-5-enolpyruvyl-6-hydroxy-3-cyclohexene-1-carboxylate synthase: MY9_3086.
3) 2-Succinyl-5-enolpyruvyl-6-hydroxy-3-cyclohexene-1-carboxylate => (1R,6R)-6-Hydroxy-2-succinylcyclohexa-2,4-diene-1-carboxylate. 2-Succinyl-5-enolpyruvyl-6-hydroxy-3-cyclohexene-1-carboxylate <=> (1R,6R)-6-Hydroxy-2-succinylcyclohexa-2,4-diene-1-carboxylate + Pyruvate (R08166, EC 4.2.99.20). Catalysed by 2-succinyl-6-hydroxy-2,4-cyclohexadiene-1-carboxylate synthase: MY9_3085.
4) (1R,6R)-6-Hydroxy-2-succinylcyclohexa-2,4-diene-1-carboxylate => 2-Succinylbenzoate. 2-Succinylbenzoate + H2O <=> (1R,6R)-6-Hydroxy-2-succinylcyclohexa-2,4-diene-1-carboxylate (R04031, EC 4.2.1.113). Catalysed by o-succinylbenzoate synthase: MY9_3082.
5) 2-Succinylbenzoate => 2-Succinylbenzoyl-CoA. ATP + 2-Succinylbenzoate + CoA <=> AMP + Diphosphate + 2-Succinylbenzoyl-CoA (R04030, EC 6.2.1.26). Catalysed by o-succinylbenzoate---CoA ligase: MY9_3083.
6) 2-Succinylbenzoyl-CoA <=> 1,4-Dihydroxy-2-naphthoyl-CoA. 2-Succinylbenzoyl-CoA <=> 1,4-Dihydroxy-2-naphthoyl-CoA + H2O (R07263, EC 4.1.3.36). Catalysed by naphthoate synthase: MY9_3084.
7) 1,4-Dihydroxy-2-naphthoyl-CoA => 1,4-Dihydroxy-2-naphthoate. 1,4-Dihydroxy-2-naphthoyl-CoA + H2O <=> 1,4-Dihydroxy-2-naphthoate + CoA (R07262, EC 3.1.2.28). Catalysed by 1,4-dihydroxy-2-naphthoyl-CoA hydrolase: MY9_3179.
8) 1,4-Dihydroxy-2-naphthoate + all-trans-Polyprenyl diphosphate => Demethylmenaquinol. all-trans-Polyprenyl diphosphate + 1,4-Dihydroxy-2-naphthoate <=> Demethylmenaquinol + Diphosphate + CO2 (R10757, EC 2.5.1.74). Catalysed by 1,4-dihydroxy-2-naphthoate polyprenyltransferase: MY9_3958.
9) Demethylmenaquinol => Menaquinol. Demethylmenaquinol + S-Adenosyl-L-methionine <=> Menaquinol + S-Adenosyl-L-homocysteine (R09736, EC 2.1.1.163). Catalysed by demethylmenaquinone methyltransferase / 2-methoxy-6-polyprenyl-1,4-benzoquinol methylase: MY9_2282.

Further reactions
2-Methoxy-6-all-trans-polyprenyl-1,4-benzoquinol => 5-Methoxy-2-methyl-3-(all-trans-polyprenyl)benzene-1,4-diol. S-Adenosyl-L-methionine + 2-Methoxy-6-all-trans-polyprenyl-1,4-benzoquinol <=> S-Adenosyl-L-homocysteine + 5-Methoxy-2-methyl-3-(all-trans-polyprenyl)benzene-1,4-diol (R09737, EC 2.1.1.201). Catalysed by demethylmenaquinone methyltransferase / 2-methoxy-6-polyprenyl-1,4-benzoquinol methylase: MY9_2282.
Phylloquinone => Phylloquinol. Phylloquinone + NADH + H+ <=> Phylloquinol + NAD+ (R03816, EC 1.6.5.2). Catalysed by NAD(P)H dehydrogenase (quinone): MY9_0995.
Menaquinone => Menaquinol. Menaquinone + H+ + NADH <=> Menaquinol + NAD+ (R02964, EC 1.6.5.2). Catalysed by NAD(P)H dehydrogenase (quinone): MY9_0995.
2-Polyprenyl-6-methoxy-1,4-benzoquinone + S-Adenosyl-L-methionine <=> 2-Polyprenyl-3-methyl-6-methoxy-1,4-benzoquinone + S-Adenosyl-L-homocysteine (R08774). Catalysed by demethylmenaquinone methyltransferase / 2-methoxy-6-polyprenyl-1,4-benzoquinol methylase: MY9_2282.

Compounds on the reference map, across all species
L-Tyrosine; 4-Hydroxybenzoate; p-Coumaroyl-CoA; Chorismate; Geranyl diphosphate; Ubiquinone; Homogentisate; 4-Coumarate; Menaquinone; Isochorismate; 3-(4-Hydroxyphenyl)pyruvate; all-trans-Hexaprenyl diphosphate; Ubiquinone-9; Phylloquinone; alpha-Tocopherol; gamma-Tocopherol; 2-Succinylbenzoate; 4-Hydroxybenzoyl-CoA; 2-Succinylbenzoyl-CoA; Phylloquinol; 1,4-Dihydroxy-2-naphthoate; 3-(4-Hydroxyphenyl)lactate; 3-Nonaprenyl-4-hydroxybenzoate; 4-(beta-D-Glucosyloxy)benzoate; all-trans-Nonaprenyl diphosphate; all-trans-Octaprenyl diphosphate; 3-Hexaprenyl-4,5-dihydroxybenzoate; 3-Hexaprenyl-4-hydroxy-5-methoxybenzoate; Phytyl diphosphate; 2-Hexaprenyl-6-methoxyphenol; 2-Hexaprenyl-6-methoxy-1,4-benzoquinone; 2-Hexaprenyl-3-methyl-6-methoxy-1,4-benzoquinone; 2-Hexaprenyl-3-methyl-5-hydroxy-6-methoxy-1,4-benzoquinone; 2-Polyprenylphenol; 3-Octaprenyl-4-hydroxybenzoate; 2-Octaprenylphenol; 2-Octaprenyl-6-hydroxyphenol; 2-Octaprenyl-6-methoxyphenol; 2-Octaprenyl-6-methoxy-1,4-benzoquinone; 2-Octaprenyl-3-methyl-6-methoxy-1,4-benzoquinone; 2-Octaprenyl-3-methyl-5-hydroxy-6-methoxy-1,4-benzoquinone; (1R,6R)-6-Hydroxy-2-succinylcyclohexa-2,4-diene-1-carboxylate; 2-Demethylmenaquinone; Menaquinol; all-trans-Polyprenyl diphosphate; 4-Hydroxy-3-polyprenylbenzoate; Vitamin K1 epoxide; Spirodilactone; Plastoquinone-9; Geranylhydroquinone; 2-Phytyl-1,4-naphthoquinone; 3-Hexaprenyl-4-hydroxybenzoate; delta-Tocopherol; beta-Tocopherol; 1,4-Dihydroxy-2-naphthoyl-CoA; 2-Methyl-6-phytylquinol; 2,3-Dimethyl-5-phytylquinol; 2-Succinyl-5-enolpyruvyl-6-hydroxy-3-cyclohexene-1-carboxylate; Futalosine; Dehypoxanthine futalosine; Cyclic dehypoxanthine futalosine; 1,4-Dihydroxy-6-naphthoate; Shikonin; all-trans-Decaprenyl diphosphate; 2-Polyprenyl-6-hydroxyphenol; 2-Polyprenyl-6-methoxyphenol; 3,4-Dihydroxy-5-polyprenylbenzoate; 3-Methoxy-4-hydroxy-5-polyprenylbenzoate; 2-Polyprenyl-6-methoxy-1,4-benzoquinone; 2-Polyprenyl-3-methyl-6-methoxy-1,4-benzoquinone; 2-Polyprenyl-3-methyl-5-hydroxy-6-methoxy-1,4-benzoquinone; Ubiquinone-6; Ubiquinone-8; 2-Methyl-6-solanyl-1,4-benzoquinol; Geranyl-hydroxybenzoate; 3''-Hydroxy-geranylhydroquinone; Deoxyshikonin; Dihydroechinofuran; Dihydroshikonofuran; 2,3-Epoxymenaquinone

Modules complete in this genome
Menaquinone biosynthesis, chorismate (+ polyprenyl-PP) => menaquinol (M00116)
